KBase model GCF_000818035.1: Riboflavin metabolism
Organism: Neisseria elongata subsp. glycolytica ATCC 29315
9 reactions and 7 genes.
The model file names no subsystems; reactions are grouped by the subsystem or pathway that their identifiers have in BiGG, VMH, KEGG or MetaCyc, so a group may be only a fragment of its pathway.

1. D-ribulose 5-phosphate formate-lyase (L-3,4-dihydroxybutan-2-one 4-phosphate-forming) (rxn05040_c0), EC 4.1.99.12
   D-Ribulose5-phosphate → Formate + H+ + 3-4-dihydroxy-2-butanone4-phosphate  (cytosol)
   Genes: NELON_RS05070 and NELON_RS05475 and NELON_RS04100

2. 5-amino-6-(D-ribitylamino)uracil butanedionetransferase (rxn03080_c0), EC 2.5.1.78
   4--1-D-Ribitylamino-5-aminouracil + 3-4-dihydroxy-2-butanone4-phosphate ⇌ 2 H2O + Phosphate + H+ + 6-7-Dimethyl-8--1-D-ribityllumazine  (cytosol)
   Genes: NELON_RS04145

3. 6,7-Dimethyl-8-(1-D-ribityl)lumazine:6,7-dimethyl-8-(1-D-ribityl)lumazine 2,3-butanediyltransferase (rxn00048_c0), EC 2.5.1.9
   H+ + 2 6-7-Dimethyl-8--1-D-ribityllumazine → Riboflavin + 4--1-D-Ribitylamino-5-aminouracil  (cytosol)
   Genes: NELON_RS06830

4. ATP:riboflavin 5'-phosphotransferase (rxn00392_c0), EC 2.7.1.26
   ATP + Riboflavin ⇌ ADP + FMN + H+  (cytosol)
   Genes: NELON_RS10335

5. ATP:FMN adenylyltransferase (rxn00122_c0), EC 2.7.7.2
   ATP + FMN → PPi + FAD  (cytosol)
   Genes: NELON_RS10335

6. GTP 7,8-8,9-dihydrolase (diphosphate-forming) (rxn00300_c0), EC 3.5.4.25
   3 H2O + GTP → PPi + Formate + 3 H+ + 2,5-Diamino-6-(5'-phosphoribosylamino)-4-pyrimidineone  (cytosol)
   Genes: NELON_RS05475 and NELON_RS05070 and NELON_RS04100

7. 2,5-Diamino-6-hydroxy-4-(5-phosphoribosylamino)-pyrimidine 2-aminohydrolase (rxn02475_c0), EC 3.5.4.26
   H2O + H+ + 2,5-Diamino-6-(5'-phosphoribosylamino)-4-pyrimidineone → NH3 + 5-Amino-6--5-phosphoribosylaminouracil  (cytosol)
   Genes: NELON_RS01960

8. 5-amino-6-(5-phosphoribitylamino)uracil:NADP+ 1'-oxidoreductase (rxn02474_c0), EC 1.1.1.193
   NADP + 5-Amino-6--5-phosphoribitylaminouracil ⇌ NADPH + H+ + 5-Amino-6--5-phosphoribosylaminouracil  (cytosol)
   Genes: NELON_RS01960

9. pyrimidine phosphatase (rxn05039_c0), EC 3.1.3.-, 3.1.3.104
   H2O + 5-Amino-6--5-phosphoribitylaminouracil → Phosphate + 4--1-D-Ribitylamino-5-aminouracil  (cytosol)